Transport, extracellular in Cutibacterium acnes HL110PA2 (part 3 of 3)
Subsystem of AGORA2 Cutibacterium acnes HL110PA2, a genome-scale metabolic model of Cutibacterium acnes HL110PA2, version 2.01. It holds 462 reactions and 118 genes.

- H+ [extracellular space] + Sodium [cytosol] <-> H+ [cytosol] + Sodium [extracellular space]. Sodium Proton Antiporter (H:Na Is 1:1), encoded by HMPREF9576_RS07760.
- Ammonium [extracellular space] <-> Ammonium [cytosol]. Transport of Ammonium ion (EC 3.2.1.18), no gene assigned.
- H+ [extracellular space] + Nitrate [extracellular space] -> H+ [cytosol] + Nitrate [cytosol]. nitrate transport in via proton symport, encoded by HMPREF9576_RS0111430.
- Nitrite [cytosol] + Nitrate [extracellular space] -> Nitrite [extracellular space] + Nitrate [cytosol]. nitrate transport in via nitrite antiport, encoded by 765078.3.1035_9.peg.
- Nisoldipine (M5) Glucuronide [extracellular space] -> Nisoldipine (M5) Glucuronide [cytosol]. transport of D-Glucuronate Nisoldipine (M5) Glucuronide, encoded by 765078.3.243_58.peg.
- Nisoldipine (M5) [cytosol] -> Nisoldipine (M5) [extracellular space]. beta-glucuronidase reaction product export Nisoldipine (M5), no gene assigned.
- Norverapamil Glucuronide [extracellular space] -> Norverapamil Glucuronide [cytosol]. transport of D-Glucuronate Norverapamil Glucuronide, encoded by 765078.3.243_58.peg.
- Norverapamil [cytosol] -> Norverapamil [extracellular space]. beta-glucuronidase reaction product export Norverapamil, no gene assigned.
- N-Hydroxylated Phenacetin Glucuronide [extracellular space] -> N-Hydroxylated Phenacetin Glucuronide [cytosol]. transport of D-Glucuronate N-Hydroxylated Phenacetin Glucuronide, encoded by 765078.3.243_58.peg.
- N-Hydroxylated Phenacetin [cytosol] -> N-Hydroxylated Phenacetin [extracellular space]. beta-glucuronidase reaction product export N-Hydroxylated Phenacetin, no gene assigned.
- O2 [extracellular space] -> O2 [cytosol]. O2 transport in via diffusion, no gene assigned.
- O-Desmethylepigalantamine Glucuronide [extracellular space] -> O-Desmethylepigalantamine Glucuronide [cytosol]. transport of D-Glucuronate O-Desmethylepigalantamine Glucuronide, encoded by 765078.3.243_58.peg.
- O-Desmethylepigalantamine [cytosol] -> O-Desmethylepigalantamine [extracellular space]. beta-glucuronidase reaction product export O-Desmethylepigalantamine, no gene assigned.
- O-Desmethylgalantamine Glucuronide [extracellular space] -> O-Desmethylgalantamine Glucuronide [cytosol]. transport of D-Glucuronate O-Desmethylgalantamine Glucuronide, encoded by 765078.3.243_58.peg.
- O-Desmethylgalantamine [cytosol] -> O-Desmethylgalantamine [extracellular space]. beta-glucuronidase reaction product export O-Desmethylgalantamine, no gene assigned.
- Etravarine Monohydroxylated Glucuronide (M7) [extracellular space] -> Etravarine Monohydroxylated Glucuronide (M7) [cytosol]. transport of D-Glucuronate Etravarine Monohydroxylated Glucuronide (M7), encoded by 765078.3.243_58.peg.
- Etravarine Monohydroxylated (M1, M2, M3) [cytosol] -> Etravarine Monohydroxylated (M1, M2, M3) [extracellular space]. beta-glucuronidase reaction product export Etravarine Monohydroxylated (M1  M2  M3), no gene assigned.
- Phenobarbital O-Glucuronide [extracellular space] -> Phenobarbital O-Glucuronide [cytosol]. transport of D-Glucuronate Phenobarbital O-Glucuronide, encoded by 765078.3.243_58.peg.
- P-Hydroxyphenobarbital [cytosol] -> P-Hydroxyphenobarbital [extracellular space]. beta-glucuronidase reaction product export P-Hydroxyphenobarbital, no gene assigned.
- oxalate(2-) [cytosol] -> oxalate(2-) [extracellular space]. Oxalate secretion by diffusion, no gene assigned.
- ATP [cytosol] + H2O [cytosol] + Lead [cytosol] -> ADP [cytosol] + H+ [cytosol] + Lead [extracellular space] + phosphate [cytosol]. Lead (Pb+2) ABC transporter, encoded by HMPREF9576_RS05465 or HMPREF9576_RS09625.
- H+ [extracellular space] + L-phenylalanine [extracellular space] <-> H+ [cytosol] + L-phenylalanine [cytosol]. L-phenylalanine reversible transport via proton symport, encoded by 765078.3.1638_17.peg or 765078.3.534_17.peg.
- 3-(3-Hydroxyphenyl)Propionate Glucuronide [extracellular space] -> 3-(3-Hydroxyphenyl)Propionate Glucuronide [cytosol]. transport of D-Glucuronate 3-(3-hydroxyphenyl)propionate glucuronide, encoded by 765078.3.243_58.peg.
- p-hydroxyphenylpropionic acid [cytosol] -> p-hydroxyphenylpropionic acid [extracellular space]. beta-glucuronidase reaction product export 3-(3-hydroxyphenyl)propionate, no gene assigned.
- Phenacetin Glucuronide [extracellular space] -> Phenacetin Glucuronide [cytosol]. transport of D-Glucuronate Phenacetin Glucuronide, encoded by 765078.3.243_58.peg.
- Pimelate [extracellular space] <-> Pimelate [cytosol]. pimelate transport via diffusion, reversible, no gene assigned.
- ATP [cytosol] + H2O [cytosol] + phosphate [extracellular space] -> ADP [cytosol] + H+ [cytosol] + 2 phosphate [cytosol]. phosphate transport via ABC system (EC 3.6.3.27), encoded by HMPREF9576_RS07290 and HMPREF9576_RS07285 and HMPREF9576_RS07280 and HMPREF9576_RS07295.
- H+ [extracellular space] + phosphate [extracellular space] <-> H+ [cytosol] + phosphate [cytosol]. Transport of Orthophosphate (EC 3.2.1.18), encoded by HMPREF9576_RS08845.
- Sodium [extracellular space] + (R)-Pantothenate [extracellular space] -> Sodium [cytosol] + (R)-Pantothenate [cytosol]. Pantothenate sodium symporter, no gene assigned.
- H+ [cytosol] + Propionate [cytosol] <-> H+ [extracellular space] + Propionate [extracellular space]. Propionate transport via proton symport reversible, no gene assigned.
- Diphosphate [cytosol] -> Diphosphate [extracellular space]. Diphosphate exporter, encoded by HMPREF9576_RS08845.
- Probenecid Acyl Beta-D-Glucuronide [extracellular space] -> Probenecid Acyl Beta-D-Glucuronide [cytosol]. transport of D-Glucuronate Probenecid Acyl Beta-D-Glucuronide, encoded by 765078.3.243_58.peg.
- Probenecid [cytosol] -> Probenecid [extracellular space]. beta-glucuronidase reaction product export Probenecid, no gene assigned.
- Prontosil Glucuronide [extracellular space] -> Prontosil Glucuronide [cytosol]. transport of D-Glucuronate Prontosil Glucuronide, encoded by 765078.3.243_58.peg.
- Prontosil [cytosol] -> Prontosil [extracellular space]. beta-glucuronidase reaction product export Prontosil, no gene assigned.
- Propranolol Glucuronide [extracellular space] -> Propranolol Glucuronide [cytosol]. transport of D-Glucuronate Propranolol Glucuronide, encoded by 765078.3.243_58.peg.
- Propranolol [cytosol] -> Propranolol [extracellular space]. beta-glucuronidase reaction product export Propranolol, no gene assigned.
- ATP [cytosol] + H2O [cytosol] + L-proline [extracellular space] -> ADP [cytosol] + H+ [cytosol] + phosphate [cytosol] + L-proline [cytosol]. L-proline transport via ABC system, encoded by (HMPREF9576_RS01415 or HMPREF9576_RS06990) or HMPREF9576_RS07005.
- Paroxetine Mii Glucuronide [extracellular space] -> Paroxetine Mii Glucuronide [cytosol]. transport of D-Glucuronate Paroxetine Mii Glucuronide, encoded by 765078.3.243_58.peg.
- Paroxetine Mii [cytosol] -> Paroxetine Mii [extracellular space]. beta-glucuronidase reaction product export Paroxetine Mii, no gene assigned.
- Paroxetine Mi Glucuronide [extracellular space] -> Paroxetine Mi Glucuronide [cytosol]. transport of D-Glucuronate Paroxetine Mi Glucuronide, encoded by 765078.3.243_58.peg.
- Paroxetine Mi [cytosol] -> Paroxetine Mi [extracellular space]. beta-glucuronidase reaction product export Paroxetine Mi, no gene assigned.
- pitavastatin-glucuronide [extracellular space] -> pitavastatin-glucuronide [cytosol]. transport of D-Glucuronate pitavastatin-glucuronide, encoded by 765078.3.243_58.peg.
- pitavastatin [cytosol] -> pitavastatin [extracellular space]. beta-glucuronidase reaction product export pitavastatin, no gene assigned.
- pravastatin glucuronide [extracellular space] -> pravastatin glucuronide [cytosol]. transport of D-Glucuronate pravastatin glucuronide, encoded by 765078.3.243_58.peg.
- pravastatin [cytosol] -> pravastatin [extracellular space]. beta-glucuronidase reaction product export pravastatin, no gene assigned.
- ATP [cytosol] + H2O [cytosol] + Pyridoxine [extracellular space] -> ADP [cytosol] + H+ [cytosol] + phosphate [cytosol] + Pyridoxine [cytosol]. Pyridoxine transport via ECF transporter, no gene assigned.
- Lactam N-Glucuronide Of R406 [extracellular space] -> Lactam N-Glucuronide Of R406 [cytosol]. transport of D-Glucuronate Lactam N-Glucuronide Of R406, encoded by 765078.3.243_58.peg.
- R406 [cytosol] -> R406 [extracellular space]. beta-glucuronidase reaction product export R406, no gene assigned.
- Glucuronide R529 [extracellular space] -> Glucuronide R529 [cytosol]. transport of D-Glucuronate Glucuronide R529, encoded by 765078.3.243_58.peg.
- R529 [cytosol] -> R529 [extracellular space]. beta-glucuronidase reaction product export R529, no gene assigned.
- regorafenib-N-ß-glucuronide [extracellular space] -> regorafenib-N-ß-glucuronide [cytosol]. Transport of regorafenib-glucuronide, encoded by 765078.3.243_58.peg.
- Regorafenib [cytosol] -> Regorafenib [extracellular space]. beta-glucuronidase reaction product export regorafenib, no gene assigned.
- Repaglinide Acyl-Beta-D-Glucuronide [extracellular space] -> Repaglinide Acyl-Beta-D-Glucuronide [cytosol]. transport of D-Glucuronate Repaglinide Acyl-Beta-D-Glucuronide, encoded by 765078.3.243_58.peg.
- Repaglinide [cytosol] -> Repaglinide [extracellular space]. beta-glucuronidase reaction product export Repaglinide, no gene assigned.
- SKF 104557 Carbamyl Glucuronide [extracellular space] -> SKF 104557 Carbamyl Glucuronide [cytosol]. transport of D-Glucuronate SKF 104557 Carbamyl Glucuronide, encoded by 765078.3.243_58.peg.
- SKF 104557 (N-Despropyl Ropinirole) [cytosol] -> SKF 104557 (N-Despropyl Ropinirole) [extracellular space]. beta-glucuronidase reaction product export SKF 104557  (N-Despropyl Ropinirole), no gene assigned.
- SKF 96990 Glucuronide [extracellular space] -> SKF 96990 Glucuronide [cytosol]. transport of D-Glucuronate SKF 96990 Glucuronide, encoded by 765078.3.243_58.peg.
- SKF 96990 [cytosol] -> SKF 96990 [extracellular space]. beta-glucuronidase reaction product export SKF 96990, no gene assigned.
- SKF 89124 Glucuronide [extracellular space] -> SKF 89124 Glucuronide [cytosol]. transport of D-Glucuronate SKF 89124 Glucuronide, encoded by 765078.3.243_58.peg.
- Hydroxy Ropinirole [cytosol] -> Hydroxy Ropinirole [extracellular space]. beta-glucuronidase reaction product export Hydroxy Ropinirole, no gene assigned.
- rosuvastatin-glucuronide [extracellular space] -> rosuvastatin-glucuronide [cytosol]. transport of D-Glucuronate rosuvastatin-glucuronide, encoded by 765078.3.243_58.peg.
- rosuvastatin [cytosol] -> rosuvastatin [extracellular space]. beta-glucuronidase reaction product export rosuvastatin, no gene assigned.
- R-6-Hydroxywarfarin Glucuronate [extracellular space] -> R-6-Hydroxywarfarin Glucuronate [cytosol]. transport of D-Glucuronate R-6-Hydroxywarfarin Glucuronate, encoded by 765078.3.243_58.peg.
- R-6-Hydroxywarfarin [cytosol] -> R-6-Hydroxywarfarin [extracellular space]. beta-glucuronidase reaction product export R-6-Hydroxywarfarin, no gene assigned.
- R-7-Hydroxy Warfarin Glucuronate [extracellular space] -> R-7-Hydroxy Warfarin Glucuronate [cytosol]. transport of D-Glucuronate R-7-Hydroxy Warfarin Glucuronate, encoded by 765078.3.243_58.peg.
- R-7-Hydroxywarfarin [cytosol] -> R-7-Hydroxywarfarin [extracellular space]. beta-glucuronidase reaction product export R-7-Hydroxywarfarin, no gene assigned.
- R-8-Hydroxywarfarin Glucuronate [extracellular space] -> R-8-Hydroxywarfarin Glucuronate [cytosol]. transport of D-Glucuronate R-8-Hydroxywarfarin Glucuronate, encoded by 765078.3.243_58.peg.
- R-8-Hydroxywarfarin [cytosol] -> R-8-Hydroxywarfarin [extracellular space]. beta-glucuronidase reaction product export R-8-Hydroxywarfarin, no gene assigned.
- Phosphoenolpyruvate [cytosol] + Salicin [extracellular space] -> Pyruvate [cytosol] + Salicin 6-phosphate [cytosol]. salicin transport via PEP:Pyr PTS, encoded by unknown gene and HMPREF9576_RS03495 and HMPREF9576_RS03495 and HMPREF9576_RS07230 and HMPREF9576_RS03495.
- Phosphoenolpyruvate [cytosol] + D-glucitol [extracellular space] -> Pyruvate [cytosol] + D-Sorbitol 6-phosphate [cytosol]. D sorbitol transport via PEPPyr PTS, encoded by HMPREF9576_RS01445 and (HMPREF9576_RS01455 or HMPREF9576_RS07210) and HMPREF9576_RS01450 and unknown gene and HMPREF9576_RS07230.
- Sb-611855 (Intermediate Of M3) [cytosol] -> Sb-611855 (Intermediate Of M3) [extracellular space]. beta-glucuronidase reaction product export Sb-611855 (Intermediate Of M3), no gene assigned.
- Sb_Y (Intermediate Of M4) [cytosol] -> Sb_Y (Intermediate Of M4) [extracellular space]. beta-glucuronidase reaction product export Sb_Y (Intermediate Of M4), no gene assigned.
- SCH 488128 [extracellular space] -> SCH 488128 [cytosol]. transport of D-Glucuronate SCH 488128, encoded by 765078.3.243_58.peg.
- SCH 57871 Glucuronide [extracellular space] -> SCH 57871 Glucuronide [cytosol]. transport of D-Glucuronate SCH 57871 Glucuronide, encoded by 765078.3.243_58.peg.
- SCH 57871 [cytosol] -> SCH 57871 [extracellular space]. beta-glucuronidase reaction product export SCH 57871, no gene assigned.
- Nw 1689 Acyl Glucuronide [extracellular space] -> Nw 1689 Acyl Glucuronide [cytosol]. transport of D-Glucuronate Nw 1689 Acyl Glucuronide, encoded by 765078.3.243_58.peg.
- Nw 1689 (N-Dealkylated Safinamide) [cytosol] -> Nw 1689 (N-Dealkylated Safinamide) [extracellular space]. beta-glucuronidase reaction product export Nw 1689 (N-Dealkylated Safinamide), no gene assigned.
- Sulfathiazole Glucuronide [extracellular space] -> Sulfathiazole Glucuronide [cytosol]. transport of D-Glucuronate Sulfathiazole Glucuronide, encoded by 765078.3.243_58.peg.
- Sulfathiazole [cytosol] -> Sulfathiazole [extracellular space]. beta-glucuronidase reaction product export Sulfathiazole, no gene assigned.
- simvastatin-acyl-glucuronide [extracellular space] -> simvastatin-acyl-glucuronide [cytosol]. transport of D-Glucuronate simvastatin-acyl-glucuronide, encoded by 765078.3.243_58.peg.
- 2-Sulfamoylacetylphenol Glucuronide [extracellular space] -> 2-Sulfamoylacetylphenol Glucuronide [cytosol]. transport of D-Glucuronate 2-Sulfamoylacetylphenol Glucuronide, encoded by 765078.3.243_58.peg.
- 2-Sulfamoylacetylphenol [cytosol] -> 2-Sulfamoylacetylphenol [extracellular space]. beta-glucuronidase reaction product export 2-Sulfamoylacetylphenol, no gene assigned.
- simvastatin dihydroxy acid form [cytosol] -> simvastatin dihydroxy acid form [extracellular space]. beta-glucuronidase reaction product export simvastatin dihydroxy acid form, no gene assigned.
- SN38 glucuronide [extracellular space] -> SN38 glucuronide [cytosol]. transport of D-Glucuronate SN38 glucuronide, encoded by 765078.3.243_58.peg.
- SN-38 [cytosol] -> SN-38 [extracellular space]. beta-glucuronidase reaction product export SN-38 (active metabolite of irinotecan), no gene assigned.
- H+ [extracellular space] + sulfate [extracellular space] <-> H+ [cytosol] + sulfate [cytosol]. sulfate transport in via proton symport, no gene assigned.
- ATP [cytosol] + H2O [cytosol] + Spermidine [extracellular space] -> ADP [cytosol] + H+ [cytosol] + phosphate [cytosol] + Spermidine [cytosol]. spermidine transport via ABC system (EC 3.6.3.31), no gene assigned.
- Sulfinpyrazone Glucuronide [extracellular space] -> Sulfinpyrazone Glucuronide [cytosol]. transport of D-Glucuronate Sulfinpyrazone Glucuronide, encoded by 765078.3.243_58.peg.
- Sulfinpyrazone Sulfone Glucuronide [extracellular space] -> Sulfinpyrazone Sulfone Glucuronide [cytosol]. transport of D-Glucuronate Sulfinpyrazone Sulfone Glucuronide, encoded by 765078.3.243_58.peg.
- Sulfinpyrazone Sulfone [cytosol] -> Sulfinpyrazone Sulfone [extracellular space]. beta-glucuronidase reaction product export Sulfinpyrazone Sulfone, no gene assigned.
- Sulfinpyrazone [cytosol] -> Sulfinpyrazone [extracellular space]. beta-glucuronidase reaction product export Sulfinpyrazone, no gene assigned.
- Sitagliptin M3 (Ether Glucuronide Conjugate Of A Hydroxylated Derivative) [extracellular space] -> Sitagliptin M3 (Ether Glucuronide Conjugate Of A Hydroxylated Derivative) [cytosol]. transport of D-Glucuronate Sitagliptin M3 (Ether Glucuronide Conjugate Of A Hydroxylated Derivative), encoded by 765078.3.243_58.peg.
- Sitagliptin M4 (N-Carbomyl Glucuronide Conjugate) [extracellular space] -> Sitagliptin M4 (N-Carbomyl Glucuronide Conjugate) [cytosol]. transport of D-Glucuronate Sitagliptin M4 (N-Carbomyl Glucuronide Conjugate), encoded by 765078.3.243_58.peg.
- Sitagliptin [cytosol] -> Sitagliptin [extracellular space]. beta-glucuronidase reaction product export Sitagliptin, no gene assigned.
- H+ [extracellular space] + Succinate [extracellular space] <-> H+ [cytosol] + Succinate [cytosol]. succinate transport via proton symport, no gene assigned.
- Phosphoenolpyruvate [cytosol] + Sucrose [extracellular space] -> Pyruvate [cytosol] + Sucrose 6-phosphate [cytosol]. sucrose transport via PEP:Pyr PTS (EC 2.7.1.69), encoded by unknown genes and HMPREF9576_RS07230 and unknown gene.
- S-4-Hydroxywarfarin Glucuronate [extracellular space] -> S-4-Hydroxywarfarin Glucuronate [cytosol]. transport of D-Glucuronate S-4-Hydroxywarfarin Glucuronate, encoded by 765078.3.243_58.peg.
- S-4-Hydroxywarfarin [cytosol] -> S-4-Hydroxywarfarin [extracellular space]. beta-glucuronidase reaction product export S-4-Hydroxywarfarin, no gene assigned.
- S-6-Hydroxywarfarin Glucuronate [extracellular space] -> S-6-Hydroxywarfarin Glucuronate [cytosol]. transport of D-Glucuronate S-6-Hydroxywarfarin Glucuronate, encoded by 765078.3.243_58.peg.
- S-6-Hydroxywarfarin [cytosol] -> S-6-Hydroxywarfarin [extracellular space]. beta-glucuronidase reaction product export S-6-Hydroxywarfarin, no gene assigned.
- N-(2-Methyl-3-Chlorophenyl)-Anthranilic Acid [extracellular space] -> N-(2-Methyl-3-Chlorophenyl)-Anthranilic Acid [cytosol]. transport of D-Glucuronate N-(2-Methyl-3-Chlorophenyl)-Anthranilic Acid, encoded by 765078.3.243_58.peg.
- Troglitazone Glucuronide [extracellular space] -> Troglitazone Glucuronide [cytosol]. transport of D-Glucuronate Troglitazone Glucuronide, encoded by 765078.3.243_58.peg.
- Troglitazone [cytosol] -> Troglitazone [extracellular space]. beta-glucuronidase reaction product export Troglitazone, no gene assigned.
- H+ [cytosol] + Thiamin [extracellular space] <-> H+ [extracellular space] + Thiamin [cytosol]. Thiamine Transport in via Proton Antiport, encoded by HMPREF9576_RS05810 or HMPREF9576_RS09470.
- thiomethyl-sulphoxide-conjugate-acetaminophen [cytosol] -> thiomethyl-sulphoxide-conjugate-acetaminophen [extracellular space]. beta-glucuronidase reaction product export thiomethyl-sulphoxide-conjugate-acetaminophen, no gene assigned.
- Tolfenamic Acid 1A [cytosol] -> Tolfenamic Acid 1A [extracellular space]. beta-glucuronidase reaction product export Tolfenamic Acid 1A, no gene assigned.
- Tolfenamic Acid 1B [cytosol] -> Tolfenamic Acid 1B [extracellular space]. beta-glucuronidase reaction product export Tolfenamic Acid 1B, no gene assigned.
- Tolfenamic Acid 1X [cytosol] -> Tolfenamic Acid 1X [extracellular space]. beta-glucuronidase reaction product export Tolfenamic Acid 1X, no gene assigned.
- Tolfenamic Acid 2A [cytosol] -> Tolfenamic Acid 2A [extracellular space]. beta-glucuronidase reaction product export Tolfenamic Acid 2A, no gene assigned.
- Tolfenamic Acid 2 [cytosol] -> Tolfenamic Acid 2 [extracellular space]. beta-glucuronidase reaction product export Tolfenamic Acid 2, no gene assigned.
- Tolfenamic Acid 3 [cytosol] -> Tolfenamic Acid 3 [extracellular space]. beta-glucuronidase reaction product export Tolfenamic Acid 3, no gene assigned.
- Tolfenamic Acid 4 [cytosol] -> Tolfenamic Acid 4 [extracellular space]. beta-glucuronidase reaction product export Tolfenamic Acid 4, no gene assigned.
- N-(2-Hydroxymethyl-3-Chlorophenyl)-Anthranilic Acid [extracellular space] -> N-(2-Hydroxymethyl-3-Chlorophenyl)-Anthranilic Acid [cytosol]. transport of D-Glucuronate N-(2-Hydroxymethyl-3-Chlorophenyl)-Anthranilic Acid, encoded by 765078.3.243_58.peg.
- N-(2-Hydroxymethyl-3-Chloro-4-Hydroxyphenyl)-Anthranilic Acid [extracellular space] -> N-(2-Hydroxymethyl-3-Chloro-4-Hydroxyphenyl)-Anthranilic Acid [cytosol]. transport of D-Glucuronate N-(2-Hydroxymethyl-3-Chloro-4-Hydroxyphenyl)-Anthranilic Acid, encoded by 765078.3.243_58.peg.
- N-(2-Formyl-3-Chlorophenyl) Anthranilic Acid [extracellular space] -> N-(2-Formyl-3-Chlorophenyl) Anthranilic Acid [cytosol]. transport of D-Glucuronate N-(2-Formyl-3-Chlorophenyl) Anthranilic Acid, encoded by 765078.3.243_58.peg.
- Tolfenamic Acid M4A [extracellular space] -> Tolfenamic Acid M4A [cytosol]. transport of D-Glucuronate Tolfenamic Acid M4A, encoded by 765078.3.243_58.peg.
- N-(2-Methyl-3- Chloro-4-Hydroxyphenyl)-Anthranilic Acid [extracellular space] -> N-(2-Methyl-3- Chloro-4-Hydroxyphenyl)-Anthranilic Acid [cytosol]. transport of D-Glucuronate N-(2-Methyl-3- Chloro-4-Hydroxyphenyl)-Anthranilic Acid, encoded by 765078.3.243_58.peg.
- Tolfenamic Acid M5A [extracellular space] -> Tolfenamic Acid M5A [cytosol]. transport of D-Glucuronate Tolfenamic Acid M5A, encoded by 765078.3.243_58.peg.
- Tolfenamic Acid M5B [extracellular space] -> Tolfenamic Acid M5B [cytosol]. transport of D-Glucuronate Tolfenamic Acid M5B, encoded by 765078.3.243_58.peg.
- N-(2-Carboxy-3-Chlorophenyl)-Anthranilic Acid [extracellular space] -> N-(2-Carboxy-3-Chlorophenyl)-Anthranilic Acid [cytosol]. transport of D-Glucuronate N-(2-Carboxy-3-Chlorophenyl)-Anthranilic Acid, encoded by 765078.3.243_58.peg.
- N-(2-Methyl-3-Chloro-4-Metoxyphenyl)-Anthranilic Acid [extracellular space] -> N-(2-Methyl-3-Chloro-4-Metoxyphenyl)-Anthranilic Acid [cytosol]. transport of D-Glucuronate N-(2-Methyl-3-Chloro-4-Metoxyphenyl)-Anthranilic Acid, encoded by 765078.3.243_58.peg.
- Tolfenamic Acid [cytosol] -> Tolfenamic Acid [extracellular space]. beta-glucuronidase reaction product export Tolfenamic Acid, no gene assigned.
- Telmisartan Glucuronide [extracellular space] -> Telmisartan Glucuronide [cytosol]. transport of D-Glucuronate Telmisartan Glucuronide, encoded by 765078.3.243_58.peg.
- Telmisartan [cytosol] -> Telmisartan [extracellular space]. beta-glucuronidase reaction product export Telmisartan, no gene assigned.
- thiomethyl-conjugate-acetaminophen [cytosol] -> thiomethyl-conjugate-acetaminophen [extracellular space]. beta-glucuronidase reaction product export thiomethyl-conjugate-acetaminophen, no gene assigned.
- Tolcapone N-Acetyl Amino Glucuronide [extracellular space] -> Tolcapone N-Acetyl Amino Glucuronide [cytosol]. transport of D-Glucuronate Tolcapone N-Acetyl Amino Glucuronide, encoded by 765078.3.243_58.peg.
- Tolcapone N-Acetyl Amino Metabolite [cytosol] -> Tolcapone N-Acetyl Amino Metabolite [extracellular space]. beta-glucuronidase reaction product export Tolcapone N-Acetyl Amino Metabolite, no gene assigned.
- Tolcapone Amine Glucuronide [extracellular space] -> Tolcapone Amine Glucuronide [cytosol]. transport of D-Glucuronate Tolcapone Amine Glucuronide, encoded by 765078.3.243_58.peg.
- Tolcapone Amine Derivative [cytosol] -> Tolcapone Amine Derivative [extracellular space]. beta-glucuronidase reaction product export Tolcapone Amine Derivative, no gene assigned.
- Tolcapone 3-Beta-D-Glucuronide [extracellular space] -> Tolcapone 3-Beta-D-Glucuronide [cytosol]. transport of D-Glucuronate Tolcapone 3-Beta-D-Glucuronide, encoded by 765078.3.243_58.peg.
- Tolcapone [cytosol] -> Tolcapone [extracellular space]. beta-glucuronidase reaction product export Tolcapone?è, no gene assigned.
- Tempol Hydroxylamine [cytosol] -> Tempol Hydroxylamine [extracellular space]. beta-glucuronidase reaction product export Tempol Hydroxylamine, no gene assigned.
- Tempol 1-O-Glucuronide And 4-O-Glucoside [extracellular space] -> Tempol 1-O-Glucuronide And 4-O-Glucoside [cytosol]. transport of D-Glucuronate Tempol 1-O-Glucuronide And 4-O-Glucoside, encoded by 765078.3.243_58.peg.
- Tempol 4-O-Glucuronide [extracellular space] -> Tempol 4-O-Glucuronide [cytosol]. transport of D-Glucuronate Tempol 4-O-Glucuronide, encoded by 765078.3.243_58.peg.
- Tempol 4-O-Glucoside [cytosol] -> Tempol 4-O-Glucoside [extracellular space]. beta-glucuronidase reaction product export Tempol 4-O-Glucoside, no gene assigned.
- Phosphoenolpyruvate [cytosol] + Trehalose [extracellular space] -> Pyruvate [cytosol] + alpha,alpha-Trehalose 6-phosphate [cytosol]. trehalose transport via PEP:Pyr PTS (EC 2.7.1.69), encoded by HMPREF9576_RS07230 and unknown genes.
- H+ [extracellular space] + L-tryptophan [extracellular space] <-> H+ [cytosol] + L-tryptophan [cytosol]. L-tryptophan reversible transport via proton symport, encoded by 765078.3.1638_17.peg or 765078.3.534_17.peg.
- thiomethyl-sulphoxide-acetaminophen-glucuronide [extracellular space] -> thiomethyl-sulphoxide-acetaminophen-glucuronide [cytosol]. transport of D-Glucuronate thiomethyl-sulphoxide-acetaminophen-glucuronide, encoded by 765078.3.243_58.peg.
- H+ [extracellular space] + L-tyrosine [extracellular space] <-> H+ [cytosol] + L-tyrosine [cytosol]. L-tyrosine reversible transport via proton symport, encoded by 765078.3.1638_17.peg or 765078.3.534_17.peg.
- H+ [extracellular space] + uracil [extracellular space] <-> H+ [cytosol] + uracil [cytosol]. uracil transport in via proton symport reversible, encoded by (HMPREF9576_RS09470 or HMPREF9576_RS05810) or HMPREF9576_RS06420.
- H+ [extracellular space] + L-valine [extracellular space] <-> H+ [cytosol] + L-valine [cytosol]. L-valine reversible transport via proton symport, encoded by HMPREF9576_RS08750.
- Sodium [extracellular space] + L-valine [extracellular space] -> Sodium [cytosol] + L-valine [cytosol]. L-Valine Transport in via Sodium Symport, encoded by 765078.3.544_27.peg.
- 16-Glucuronide-estriol [extracellular space] -> 16-Glucuronide-estriol [cytosol]. Transport of estriol-16-glucuronide, encoded by 765078.3.243_58.peg.
- Riboflavin [extracellular space] <-> Riboflavin [cytosol]. Postulated Transport Reaction, encoded by 765078.3.2202.peg.
- L-arginine [extracellular space] + Ornithine [cytosol] <-> L-arginine [cytosol] + Ornithine [extracellular space]. Y+Lat2 Utilized Transport, encoded by 765078.3.1135.peg.
- Chloride [extracellular space] <-> Chloride [cytosol]. Major Facilitator(MFS) TCDB:2.A.1.14.6, encoded by WP_002515888.1 or HMPREF9576_RS10630 or WP_002541852.1 or HMPREF9576_RS09685.
- H+ [extracellular space] + L-serine [extracellular space] -> H+ [cytosol] + L-serine [cytosol]. Major Facilitator (Mfs) Tcdb:2.A.18.8.1, no gene assigned.
- L-serine [extracellular space] <-> L-serine [cytosol]. Major Facilitator (Mfs) Tcdb:2.A.1.44.1, encoded by 765078.3.734_12.peg.
- ATP [cytosol] + Cu2+ [extracellular space] + H2O [cytosol] -> ADP [cytosol] + Cu2+ [cytosol] + H+ [cytosol] + phosphate [cytosol]. Copper transport via ABC system (EC 3.6.3.4), encoded by HMPREF9576_RS05465 or HMPREF9576_RS09625.
- ATP [cytosol] + Cu2+ [cytosol] + H2O [cytosol] -> ADP [cytosol] + Cu2+ [extracellular space] + H+ [cytosol] + phosphate [cytosol]. Copper export via ATPase (EC 3.6.3, 3.6.3.4), encoded by HMPREF9576_RS09625 or HMPREF9576_RS05465.
- Hesperetin 3-O-Glucuronide (Aglycone Of Hesperidin) [extracellular space] -> Hesperetin 3-O-Glucuronide (Aglycone Of Hesperidin) [cytosol]. transport of D-Glucuronate Hesperetin 3-O-Glucuronide (Aglycone Of Hesperidin), encoded by 765078.3.243_58.peg.
- Hesperetin 3-O-Glucuronide (Aglycone Of Hesperidin) [cytosol] -> Hesperetin 3-O-Glucuronide (Aglycone Of Hesperidin) [extracellular space]. beta-glucuronidase reaction product export Hesperetin 3-O-Glucuronide (Aglycone Of Hesperidin), no gene assigned.
- Hesperetin 7-O-Glucuronide (Aglycone Of Hesperidin) [extracellular space] -> Hesperetin 7-O-Glucuronide (Aglycone Of Hesperidin) [cytosol]. transport of D-Glucuronate Hesperetin 7-O-Glucuronide (Aglycone Of Hesperidin), encoded by 765078.3.243_58.peg.
- Hesperetin 7-O-Glucuronide (Aglycone Of Hesperidin) [cytosol] -> Hesperetin 7-O-Glucuronide (Aglycone Of Hesperidin) [extracellular space]. beta-glucuronidase reaction product export Hesperetin 7-O-Glucuronide (Aglycone Of Hesperidin), no gene assigned.
- ATP [cytosol] + H2O [cytosol] + magnesium [extracellular space] -> ADP [cytosol] + H+ [cytosol] + magnesium [cytosol] + phosphate [cytosol]. magnesium transport via ABC system (EC 3.6.3.2), no gene assigned.
- magnesium [cytosol] <-> magnesium [extracellular space]. magnesium transport in/out via permease (no H+), encoded by (WP_002515179.1 or WP_002517616.1) or HMPREF9576_RS00750.
- ATP [cytosol] + H2O [cytosol] + D-ribose [cytosol] -> ADP [cytosol] + H+ [cytosol] + phosphate [cytosol] + D-ribose [extracellular space]. D-ribose transport out via ABC system, encoded by HMPREF9576_RS10315 and HMPREF9576_RS10325 and HMPREF9576_RS10320 and HMPREF9576_RS10335.
- ATP [cytosol] + H2O [cytosol] + D-ribose [extracellular space] -> ADP [cytosol] + H+ [cytosol] + phosphate [cytosol] + D-ribose [cytosol]. D-ribose transport via ABC system (EC 3.6.3.17), encoded by HMPREF9576_RS10315 and HMPREF9576_RS10325 and HMPREF9576_RS10320 and HMPREF9576_RS10335.
- N-(2-Methyl-3-Chloro-5-Hydroxyphenyl)-Anthranilic Acid [extracellular space] -> N-(2-Methyl-3-Chloro-5-Hydroxyphenyl)-Anthranilic Acid [cytosol]. transport of D-Glucuronate N-(2-Methyl-3-Chloro-5-Hydroxyphenyl)-Anthranilic Acid, encoded by 765078.3.243_58.peg.
- N-(2-Methyl-3-Chloro-5-Hydroxyphenyl)-Anthranilic Acid [cytosol] -> N-(2-Methyl-3-Chloro-5-Hydroxyphenyl)-Anthranilic Acid [extracellular space]. beta-glucuronidase reaction product export N-(2-Methyl-3-Chloro-5-Hydroxyphenyl)-Anthranilic Acid, no gene assigned.